Path2Models BMID000000142352: Nicotinate and nicotinamide metabolism
Organism: Pseudomonas sp. UW4
16 reactions and 15 genes.
The model assigns no subsystems; reactions are grouped by the KEGG pathway of their KEGG reaction, so a group may be only a fragment of its pathway. Arrows are two-way because the pipeline did not curate directions.

- H(+) + hydrogen peroxide + Iminoaspartate ⇌ dioxygen + L-aspartate(1-) in the intracellular. L-aspartate:oxygen oxidoreductase (EC 1.4.3.16), encoded by PputUW4_01277. KEGG R00481.
- H(+) + H(+) + Iminoaspartate + NADPH ⇌ L-aspartate(1-) + NADP(+) in the intracellular. L-aspartate:NADP+ oxidoreductase (deaminating) (EC 1.4.1.21), encoded by PputUW4_01277. KEGG R07407.
- H(+) + H(+) + NADH(2-) + Iminoaspartate ⇌ L-aspartate(1-) + NAD(+) in the intracellular. L-aspartate:NAD+ oxidoreductase (deaminating) (EC 1.4.1.21), encoded by PputUW4_01277. KEGG R07410.
- H(+) + diphosphate(3-) + AMP + NAD(+) ⇌ NH4(+) + ATP + deamido-NAD(2-) in the intracellular. deamido-NAD+:ammonia ligase (AMP-forming) (EC 6.3.1.5, 6.3.5.1), encoded by PputUW4_00476. KEGG R00189.
- H2O + deamido-NAD(2-) ⇌ 2 H(+) + AMP + nicotinate beta-D-ribonucleotide in the intracellular. Deamino-NAD+ nucleotidohydrolase (EC 3.6.1.22, 3.6.1.9), encoded by PputUW4_02787. KEGG R03004.
- 2 H(+) + 5-phosphoribosyl diphosphate + quinolinate(2-) ⇌ diphosphate(3-) + CO(2) + nicotinate beta-D-ribonucleotide in the intracellular. Nicotinate-nucleotide:pyrophosphate phosphoribosyltransferase (carboxylating) (EC 2.4.2.19), encoded by PputUW4_00712. KEGG R03348.
- nicotinate beta-D-ribonucleotide + H2O ⇌ beta-D-ribosylnicotinate + phosphate in the intracellular. Nicotinate D-ribonucleotide phosphohydrolase (EC 3.1.3.5), encoded by PputUW4_01116 or PputUW4_01419 or PputUW4_01671. KEGG R03346.
- H(+) + nicotinate beta-D-ribonucleotide + ATP ⇌ diphosphate(3-) + deamido-NAD(2-) in the intracellular. ATP:nicotinamide-nucleotide adenylyltransferase (EC 2.7.7.1, 2.7.7.18), encoded by PputUW4_04786. KEGG R03005.
- H2O + ATP + deamido-NAD(2-) + L-glutamine zwitterion ⇌ H(+) + diphosphate(3-) + AMP + NAD(+) + L-glutamate in the intracellular. Deamido-NAD+:L-glutamine amido-ligase (AMP-forming) (EC 6.3.1.5, 6.3.5.1), encoded by PputUW4_00476. KEGG R00257.
- H2O + NAD(+) ⇌ 2 H(+) + AMP + beta-nicotinamide D-ribonucleotide in the intracellular. NAD+ phosphohydrolase (EC 3.6.1.22, 3.6.1.9, 6.5.1.2), encoded by PputUW4_02787. KEGG R00103.
- H(+) + ATP + beta-nicotinamide D-ribonucleotide ⇌ diphosphate(3-) + NAD(+) in the intracellular. ATP:nicotinamide-nucleotide adenylyltransferase (EC 2.7.7.1, 2.7.7.18), encoded by PputUW4_04786. KEGG R00137.
- H(+) + NADP(+) + ADP ⇌ ATP + NAD(+) in the intracellular. ATP:NAD+ 2'-phosphotransferase (EC 2.7.1.23), encoded by PputUW4_02871 or PputUW4_00104 or PputUW4_00105 or PputUW4_00106 or PputUW4_03507. KEGG R00104.
- NADPH + NAD(+) ⇌ NADH(2-) + NADP(+) in the intracellular. NADPH:NAD+ oxidoreductase (EC 1.6.1.1, 1.6.1.2), encoded by PputUW4_03507 or PputUW4_00104 or PputUW4_00105 or PputUW4_00106 or PputUW4_02871. KEGG R00112.
- H(+) + nicotinate + 5-phosphoribosyl diphosphate ⇌ diphosphate(3-) + nicotinate beta-D-ribonucleotide in the intracellular. Nicotinate D-ribonucleotide:diphosphate phosphoribosyltransferase (EC 2.4.2.11), encoded by PputUW4_00477. KEGG R01724.
- H2O + beta-nicotinamide D-ribonucleotide ⇌ beta-nicotinamide D-riboside + phosphate in the intracellular. Nicotinamide ribonucleotide phosphohydrolase (EC 3.1.3.5), encoded by PputUW4_01116 or PputUW4_01419 or PputUW4_01671. KEGG R02323.
- Iminoaspartate + glycerone phosphate ⇌ 2 H2O + quinolinate(2-) + phosphate in the intracellular. glycerone phosphate:iminosuccinate alkyltransferase (cyclizing) (EC 2.5.1.72), encoded by PputUW4_04286. KEGG R04292.

Genes: PputUW4_02787, PputUW4_01277, PputUW4_04286, PputUW4_00712, PputUW4_01116, PputUW4_01419, PputUW4_01671, PputUW4_04786, PputUW4_00476, PputUW4_00477, PputUW4_02871, PputUW4_00104, PputUW4_00105, PputUW4_00106, PputUW4_03507